Glycerolipid metabolism in Campylobacter gracilis
Subsystem of 824.5 (emmamglass/Bacterial_Pathogens_GENRE_Database), a genome-scale metabolic model of Campylobacter gracilis. It holds 4 reactions and 5 genes.
The model file names no subsystems; reactions are grouped by the subsystem or pathway that their identifiers have in BiGG, VMH, KEGG or MetaCyc, so a group may be only a fragment of its pathway.
Identifiers like ccoc:CCON33237_0158 are KEGG genes, often of other species, which seem to stand in for this genome's matching genes.

reaction | equation | compartment | EC | gene rule | PMID
ATP:1,2-diacylglycerol 3-phosphotransferase | 1,2-Diacyl-sn-glycerol + ATP ⇌ 1,2-diacyl-sn-glycerol 3-phosphate + ADP + H+ | cytosol | 2.7.1.107 | ccoc:CCON33237_0158 | -
Acyl-Coa:1-Acyl-Sn-Glycerol-3-Phosphate 2-O-Acyltransferase | CoA + 2 H+ + 1,2-diacyl-sn-glycerol 3-phosphate ⇌ 1-Acyl-sn-glycerol 3-phosphate + Acyl-CoA | cytosol | 2.3.1.51 | cgra:CGRAC_1297 | -
acyl-CoA:sn-glycerol-3-phosphate 1-O-acyltransferase | Acyl-CoA + H+ + Glycerol-3-phosphate ⇌ 1-Acyl-sn-glycerol 3-phosphate + CoA | cytosol | 2.3.1.15 | cgra:CGRAC_1839 or cgra:CGRAC_1835 | -
D-Glyceraldehyde:Nad+ Oxidoreductase | H2O + NAD + D-Glyceraldehyde → NADH + 2 H+ + Glycerate | cytosol | 1.2.1.3 | cgra:CGRAC_0397 | -

Genes: cgra:CGRAC_1839, cgra:CGRAC_1835, ccoc:CCON33237_0158, cgra:CGRAC_1297, cgra:CGRAC_0397